Glycine, serine and threonine metabolism in an organism or community that the file does not name
Subsystem of Rhodoluna_SEED_model (celawson87/reverseEcology), a genome-scale metabolic model of an organism or community that the file does not name. It holds 14 reactions and 16 genes.
The model file names no subsystems; reactions are grouped by the subsystem or pathway that their identifiers have in BiGG, VMH, KEGG or MetaCyc, so a group may be only a fragment of its pathway.

1. L-Homoserine:NADP+ oxidoreductase (rxn01302_c0), EC 1.1.1.3
   NADP + L-Homoserine ⇌ H+ + L-Aspartate4-semialdehyde + NADPH  (cytosol_0)
   Genes: Rhodoluna_CDS_398

2. L-Homoserine:NAD+ oxidoreductase (rxn01301_c0), EC 1.1.1.3
   NAD + L-Homoserine ⇌ H+ + L-Aspartate4-semialdehyde + NADH  (cytosol_0)
   Genes: Rhodoluna_CDS_398

3. 3-Phospho-D-glycerate:NAD+ 2-oxidoreductase (rxn01101_c0), EC 1.1.1.95
   NAD + 3-Phosphoglycerate ⇌ H+ + NADH + 3-Phosphonooxypyruvate  (cytosol_0)
   Genes: Rhodoluna_CDS_611 or Rhodoluna_CDS_1051

4. 3-Phosphoserine:2-oxoglutarate aminotransferase (rxn02914_c0), EC 2.6.1.52
   phosphoserine + 2-Oxoglutarate ⇌ 3-Phosphonooxypyruvate + L-Glutamate  (cytosol_0)
   Genes: Rhodoluna_CDS_1011

5. ATP:L-homoserine O-phosphotransferase (rxn01300_c0), EC 2.7.1.39
   ATP + L-Homoserine ⇌ O-Phospho-L-homoserine + ADP  (cytosol_0)
   Genes: Rhodoluna_CDS_400

6. O-Phospho-L-homoserine phospho-lyase (adding water) (rxn01069_c0), EC 4.2.99.2
   H2O + O-Phospho-L-homoserine → L-Threonine + H+ + Phosphate  (cytosol_0)
   Genes: Rhodoluna_CDS_399

7. L-Threonine acetaldehyde-lyase (rxn00541_c0), EC 4.1.2.5
   L-Threonine ⇌ Acetaldehyde + Glycine  (cytosol_0)
   Genes: Rhodoluna_CDS_273

8. 5,10-Methylenetetrahydrofolate:glycine hydroxymethyltransferase (rxn00692_c0), EC 2.1.2.1
   H2O + 5-10-Methylenetetrahydrofolate + Glycine ⇌ Tetrahydrofolate + L-Serine  (cytosol_0)
   Genes: Rhodoluna_CDS_1145

9. L-Serine hydro-lyase (adding indoleglycerol-phosphate) (rxn01964_c0), EC 4.2.1.20
   Indoleglycerol phosphate + L-Serine → L-Tryptophan + Glyceraldehyde3-phosphate + H2O  (cytosol_0)
   Genes: Rhodoluna_CDS_734 and Rhodoluna_CDS_733

10. L-threonine ammonia-lyase (rxn00737_c0), EC 4.3.1.19
   L-Threonine → NH3 + 2-Oxobutyrate  (cytosol_0)
   Genes: Rhodoluna_CDS_976

11. ATP:L-aspartate 4-phosphotransferase (rxn00337_c0), EC 2.7.2.4
   H+ + ATP + L-Aspartate ⇌ 4-Phospho-L-aspartate + ADP  (cytosol_0)
   Genes: Rhodoluna_CDS_304

12. L-Aspartate-4-semialdehyde:NADP+ oxidoreductase (phosphorylating) (rxn01643_c0), EC 1.2.1.11
   4-Phospho-L-aspartate + NADPH → NADP + L-Aspartate4-semialdehyde + Phosphate  (cytosol_0)
   Genes: Rhodoluna_CDS_305

13. dihydrolipoylprotein:NAD+ oxidoreductase (rxn06493_c0), EC 1.8.1.4
   NAD + Dihydrolipolprotein ⇌ H+ + NADH + Lipoylprotein  (cytosol_0)
   Genes: Rhodoluna_CDS_1110

14. L-O-Phosphoserine phosphohydrolase (rxn00420_c0), EC 3.1.3.3
   phosphoserine + H2O → H+ + Phosphate + L-Serine  (cytosol_0)
   Genes: Rhodoluna_CDS_776 or Rhodoluna_CDS_185